One subsystem of Path2Models BMID000000141244, a genome-scale metabolic model of Salmonella enterica subsp. enterica serovar Typhimurium str. 798: 15 reactions and 36 genes.
The model assigns no subsystems; reactions are grouped by the KEGG pathway of their KEGG reaction, so a group may be only a fragment of its pathway. Arrows are two-way because the pipeline did not curate directions.

1. L-ribulose-5-phosphate 4-epimerase, EC 5.1.3.4
   D-xylulose 5-phosphate(2-) <-> L-ribulose 5-phosphate(2-)  (intracellular)
   Genes: UMN798_0110 or UMN798_3994 or UMN798_4752 or MetaCyc_GH9O_127_MONOMER or MetaCyc_GH9O_4557_MONOMER or MetaCyc_GH9O_5511_MONOMER

2. L-ribulose-5-phosphate 3-epimerase, EC 5.-.-.-, 5.1.3.1, 5.1.3.22
   L-xylulose 5-phosphate(2-) <-> L-ribulose 5-phosphate(2-)  (intracellular)
   Genes: UMN798_3993 or UMN798_4751 or MetaCyc_GH9O_4556_MONOMER or MetaCyc_GH9O_5510_MONOMER

3. 3-Dehydro-L-gulonate:NADP+ 2-oxidoreductase, EC 1.1.1.130
   H(+) + NADPH + 2,3-diketogulonate <-> NADP(+) + 3-dehydro-L-gulonate  (intracellular)
   Genes: UMN798_3985

4. ATP:3-dehydro-L-gulonate 6-phosphotransferase, EC 2.7.1.53
   H(+) + 3-dehydro-L-gulonate 6-phosphate + ADP <-> ATP + 3-dehydro-L-gulonate  (intracellular)
   Genes: UMN798_3991 or MetaCyc_GH9O_4554_MONOMER

5. 3-Dehydro-L-gulonate:NAD+ 2-oxidoreductase, EC 1.1.1.130
   H(+) + NADH(2-) + 2,3-diketogulonate <-> 3-dehydro-L-gulonate + NAD(+)  (intracellular)
   Genes: UMN798_3985 or MetaCyc_GH9O_4548_MONOMER

6. UDP-glucose:NAD+ 6-oxidoreductase, EC 1.1.1.22
   H2O + UDP-D-glucose(2-) + 2 NAD(+) <-> 3 H(+) + 2 NADH(2-) + UDP-alpha-D-glucuronate(3-)  (intracellular)
   Genes: UMN798_2247

7. R07671, EC 2.7.1.69
   ascorbate + Protein N(pi)-phospho-L-histidine <-> Protein histidine + L-ascorbate-6-phosphate  (intracellular)
   Genes: UMN798_0198 or UMN798_0959 or UMN798_0960 or UMN798_2528 or UMN798_2529 or UMN798_2530 or UMN798_4747 or UMN798_4748 or UMN798_4749

8. R07677, EC 3.1.1.-
   H2O + L-ascorbate-6-phosphate <-> H(+) + 3-dehydro-L-gulonate 6-phosphate  (intracellular)
   Genes: UMN798_4746 or MetaCyc_GH9O_5505_MONOMER

9. 3-dehydro-L-gulonate-6-phosphate carboxy-lyase, EC 4.1.1.85
   H(+) + 3-dehydro-L-gulonate 6-phosphate <-> L-xylulose 5-phosphate(2-) + CO(2)  (intracellular)
   Genes: UMN798_3992 or UMN798_4750 or MetaCyc_GH9O_4555_MONOMER or MetaCyc_GH9O_5509_MONOMER

10. R03277, EC 4.1.2.20
   pyruvate + 2-hydroxy-3-oxopropanoate <-> 2-dehydro-3-deoxy-D-glucarate(2-)  (intracellular)
   Genes: UMN798_3537

11. D-glucarate hydro-lyase, EC 4.2.1.40
   H2O + 2-dehydro-3-deoxy-D-glucarate(2-) <-> D-glucarate  (intracellular)
   Genes: UMN798_3218

12. D-Glucarate hydro-lyase, EC 4.2.1.40
   H2O + 5-dehydro-4-deoxy-D-glucarate(2-) <-> D-glucarate  (intracellular)
   Genes: UMN798_3218 or MetaCyc_GH9O_3672_MONOMER

13. 5-Dehydro-4-deoxy-D-glucarate tartronate-semialdehyde-lyase, EC 4.1.2.20
   pyruvate + 2-hydroxy-3-oxopropanoate <-> 5-dehydro-4-deoxy-D-glucarate(2-)  (intracellular)
   Genes: UMN798_3537 or MetaCyc_GH9O_4045_MONOMER

14. galactarate hydro-lyase (5-dehydro-4-deoxy-D-glucarate-forming), EC 4.2.1.42
   H2O + 5-dehydro-4-deoxy-D-glucarate(2-) <-> D-galactarate  (intracellular)
   Genes: UMN798_3538 or MetaCyc_GH9O_4049_MONOMER

15. R07674, EC 3.1.3.-
   H2O + L-galactose 1-phosphate(2-) <-> L-galactopyranose + phosphate  (intracellular)

Subsystem: Ascorbate and aldarate metabolism